One subsystem of Published model iMM904, a genome-scale metabolic model of Saccharomyces cerevisiae S288C: 13 reactions and 73 genes.
The model file names no subsystems; reactions are grouped by the subsystem or pathway that their identifiers have in BiGG, VMH, KEGG or MetaCyc, so a group may be only a fragment of its pathway.

reaction | equation | compartment | EC | gene rule | PMID
ATP synthase Golgi Apparatus | ADP [Golgi_Apparatus] + 3 H [cytosol] + Phosphate [Golgi_Apparatus] → ATP [Golgi_Apparatus] + H2O [Golgi_Apparatus] + 2 H [Golgi_Apparatus] | several | 3.6.3.14 | VMA2 [YBR127C] and VMA1 [YDL185W] and VMA3 [YEL027W] and VMA8 [YEL051W] and VMA7 [YGR020C] and VMA16 [YHR026W] and YHR039C-A [YHR039C__A] and VMA5 [YKL080W] and VMA6 [YLR447C] and STV1 [YMR054W] and VMA4 [YOR332W] and VMA11 [YPL234C] and VMA13 [YPR036W] | -
ATP synthase mitochondrial | ADP [mitochondria] + 3 H [cytosol] + Phosphate [mitochondria] → ATP [mitochondria] + H2O [mitochondria] + 2 H [mitochondria] | several | 3.6.3.14 | (ATP8 [Q0080] and ATP6 [Q0085] and OLI1 [Q0130] and ATP1 [YBL099W] and ATP3 [YBR039W] and ATP16 [YDL004W] and INH1 [YDL181W] and ATP5 [YDR298C] and ATP17 [YDR377W] and ATP2 [YJR121W] and ATP7 [YKL016C] and ATP14 [YLR295C] and YML081C-A [YML081C__A] and ATP4 [YPL078C] and ATP15 [YPL271W]) or (ATP8 [Q0080] and ATP6 [Q0085] and OLI1 [Q0130] and ATP1 [YBL099W] and ATP3 [YBR039W] and ATP16 [YDL004W] and INH1 [YDL181W] and ATP5 [YDR298C] and YDR322C-A [YDR322C__A] and ATP17 [YDR377W] and ATP2 [YJR121W] and ATP7 [YKL016C] and ATP14 [YLR295C] and YML081C-A [YML081C__A] and YOL077W-A [YOL077W__A] and ATP4 [YPL078C] and ATP15 [YPL271W] and ATP20 [YPR020W]) | -
ATP synthase vacuole | ADP [vacuole] + 3 H [cytosol] + Phosphate [vacuole] → ATP [vacuole] + H2O [vacuole] + 2 H [vacuole] | several | 3.6.3.14 | VMA2 [YBR127C] and VMA1 [YDL185W] and VMA3 [YEL027W] and VMA8 [YEL051W] and VMA7 [YGR020C] and VMA16 [YHR026W] and YHR039C-A [YHR039C__A] and VMA5 [YKL080W] and VMA6 [YLR447C] and VPH1 [YOR270C] and VMA4 [YOR332W] and VMA11 [YPL234C] and VMA13 [YPR036W] | -
formate dehydrogenase cytosolicmitochondrial | Formate [cytosol] + H [cytosol] + Ubiquinone 6 [mitochondria] → CO2 [cytosol] + Ubiquinol 6 [mitochondria] | several | 1.2.2.1 | - | -
fumarate reductase | FADH2 + Fumarate → FAD + Succinate | mitochondria | 1.3.5.1 | OSM1 [YJR051W] | -
NADH dehydrogenase cytosolicmitochondrial | H [cytosol] + Nicotinamide adenine dinucleotide reduced [cytosol] + Ubiquinone 6 [mitochondria] → NAD+ [cytosol] + Ubiquinol 6 [mitochondria] | several | 1.6.99.3 | NDE1 [YMR145C] or NDE2 [YDL085W] | -
NADH dehydrogenase mitochondrial | H + Nicotinamide adenine dinucleotide reduced + Ubiquinone 6 → NAD+ + Ubiquinol 6 | mitochondria | 1.6.99.3 | NDI1 [YML120C] or ACP1 [YKL192C] | -
inorganic diphosphatase | H2O + Diphosphate → H + 2 Phosphate | mitochondria | 3.6.1.1 | PPA2 [YMR267W] | -
succinate dehydrogenase ubiquinone 6 mitochondrial | FADH2 + Ubiquinone 6 ⇌ FAD + Ubiquinol 6 | mitochondria | 1.3.5.1 | (SDH4 [YDR178W] and SDH3 [YKL141W] and SDH1 [YKL148C] and SDH2 [YLL041C]) or (SDH3 [YKL141W] and SDH1 [YKL148C] and SDH2 [YLL041C] and SHH4 [YLR164W]) or (SDH4 [YDR178W] and SDH1 [YKL148C] and SDH2 [YLL041C] and SHH3 [YMR118C]) or (SDH4 [YDR178W] and SDH9 [YJL045W] and SDH3 [YKL141W] and SDH2 [YLL041C]) | -
thioredoxin reductase NADPH | H + Nicotinamide adenine dinucleotide phosphate reduced + Oxidized thioredoxin → NADP+ + Reduced thioredoxin | cytosol | 1.6.4.5, 1.8.1.9 | (TRR1 [YDR353W] and TRR1 [YDR353W]) or TRX1 [YLR043C] or (TRR1 [YDR353W] and TRX2 [YGR209C]) | -
Cytochrome c peroxidase mitochondrial | 2 Ferrocytochrome c + Hydrogen peroxide → 2 Ferricytochrome c + 2 H2O | mitochondria | - | (CCP1 [YKR066C] and CYC1 [YJR048W]) or (CCP1 [YKR066C] and CYC7 [YEL039C]) | -
ubiquinol 6 cytochrome c reductase | 2 Ferricytochrome c [mitochondria] + 1.5 H [mitochondria] + Ubiquinol 6 [mitochondria] → 2 Ferrocytochrome c [mitochondria] + 1.5 H [cytosol] + Ubiquinone 6 [mitochondria] | several | - | ((COB [Q0105] and COR1 [YBL045C] and QCR7 [YDR529C] and RIP1 [YEL024W] and QCR6 [YFR033C] and QCR9 [YGR183C] and YHR001W-A [YHR001W__A] and QCR8 [YJL166W] and CYT1 [YOR065W] and QCR2 [YPR191W]) and CYC7 [YEL039C]) or ((COB [Q0105] and COR1 [YBL045C] and QCR7 [YDR529C] and RIP1 [YEL024W] and QCR6 [YFR033C] and QCR9 [YGR183C] and YHR001W-A [YHR001W__A] and QCR8 [YJL166W] and CYT1 [YOR065W] and QCR2 [YPR191W]) and CYC1 [YJR048W]) | -
cytochrome c oxidase mitochondrial | 4 Ferrocytochrome c [mitochondria] + 6 H [mitochondria] + O2 [mitochondria] → 4 Ferricytochrome c [mitochondria] + 2 H2O [mitochondria] + 6 H [cytosol] | several | - | ((COX1 [Q0045] and COX2 [Q0250] and COX3 [Q0275] and COX9 [YDL067C] and COX4 [YGL187C] and COX13 [YGL191W] and COX6 [YHR051W] and COX12 [YLR038C] and COX8 [YLR395C] and COX7 [YMR256C] and COX5A [YNL052W]) and CYC7 [YEL039C]) or ((COX1 [Q0045] and COX2 [Q0250] and COX3 [Q0275] and COX9 [YDL067C] and COX4 [YGL187C] and COX13 [YGL191W] and COX6 [YHR051W] and COX12 [YLR038C] and COX8 [YLR395C] and COX7 [YMR256C] and COX5A [YNL052W]) and CYC1 [YJR048W]) or ((COX1 [Q0045] and COX2 [Q0250] and COX3 [Q0275] and COX9 [YDL067C] and COX4 [YGL187C] and COX13 [YGL191W] and COX6 [YHR051W] and COX5B [YIL111W] and COX12 [YLR038C] and COX8 [YLR395C] and COX7 [YMR256C]) and CYC1 [YJR048W]) or ((COX1 [Q0045] and COX2 [Q0250] and COX3 [Q0275] and COX9 [YDL067C] and COX4 [YGL187C] and COX13 [YGL191W] and COX6 [YHR051W] and COX5B [YIL111W] and COX12 [YLR038C] and COX8 [YLR395C] and COX7 [YMR256C]) and CYC7 [YEL039C]) | -

Genes: VMA2, VMA1, VMA3, VMA8, VMA7, VMA16, YHR039C-A, VMA5, VMA6, STV1, VMA4, VMA11, VMA13, ATP8, ATP6, OLI1, ATP1, ATP3, ATP16, INH1, ATP5, ATP17, ATP2, ATP7, ATP14, YML081C-A, ATP4, ATP15, YDR322C-A, YOL077W-A, ATP20, VPH1, CCP1, CYC1, CYC7, COX1, COX2, COX3, COX9, COX4, COX13, COX6, COX12, COX8, COX7, COX5A, COX5B, COB, COR1, QCR7, RIP1, QCR6, QCR9, YHR001W-A, QCR8, CYT1, QCR2, OSM1, NDE1, NDE2, NDI1, ACP1, PPA2, SDH4, SDH3, SDH1, SDH2, SHH4, SHH3, SDH9, TRR1, TRX1, TRX2

Subsystem: Oxidative Phosphorylation